Organism: Homo sapiens
Category: Metabolic

## Reactions and transport
1. NADH + Dihydroxyacetone phosphate + Hydrogen Ion => NAD + Glycerol 3-phosphate; catalyst: Glycerol-3-phosphate dehydrogenase [NAD(+)], cytoplasmic (GPD1)
2. Palmityl-CoA + Glycerol 3-phosphate => Coenzyme A + LPA(16:0/0:0); catalyst: Glycerol-3-phosphate acyltransferase 1, mitochondrial (GPAM)
3. Dihomo-gamma-Linolenoyl-CoA + LPA(16:0/0:0) => Coenzyme A + PA(16:0/20:3(8Z,11Z,14Z)); catalyst: 1-acyl-sn-glycerol-3-phosphate acyltransferase alpha (AGPAT1)
4. Water + PA(16:0/20:3(8Z,11Z,14Z)) => DG(16:0/20:3(8Z,11Z,14Z)/0:0) + Phosphate; catalyst: Phosphatidate phosphatase LPIN1 (LPIN1)
5. Eicosapentaenoyl-CoA + DG(16:0/20:3(8Z,11Z,14Z)/0:0) => Coenzyme A + TG(16:0/20:3(8Z,11Z,14Z)/20:5(5Z,8Z,11Z,14Z,17Z)); catalyst: Diacylglycerol O-acyltransferase 1 (DGAT1)

## Linked pathways
Glycolysis via Dihydroxyacetone phosphate

## Proteins
1-acyl-sn-glycerol-3-phosphate acyltransferase alpha (AGPAT1, Q99943); Diacylglycerol O-acyltransferase 1 (DGAT1, O75907); Glycerol-3-phosphate acyltransferase 1, mitochondrial (GPAM, Q9HCL2); Glycerol-3-phosphate dehydrogenase [NAD(+)], cytoplasmic (GPD1, P21695); Phosphatidate phosphatase LPIN1 (LPIN1, Q14693)

## Metabolites
Coenzyme A; DG(16:0/20:3(8Z,11Z,14Z)/0:0); Dihomo-gamma-Linolenoyl-CoA; Dihydroxyacetone phosphate; Eicosapentaenoyl-CoA; Glycerol 3-phosphate; Hydrogen Ion; LPA(16:0/0:0); NAD; NADH; PA(16:0/20:3(8Z,11Z,14Z)); Palmityl-CoA; Phosphate; TG(16:0/20:3(8Z,11Z,14Z)/20:5(5Z,8Z,11Z,14Z,17Z)); Water

## Summary
A triglyceride (TG, triacylglycerol, TAG, or triacylglyceride) is an ester derived from glycerol and three fatty acids. Triglycerides are the main constituents of body fat in humans and other animals, as well as vegetable fat. They are also present in the blood to enable the bidirectional transference of adipose fat and blood glucose from the liver, and are a major component of human skin oils. (Wikipedia) De novo biosynthesis of triglycerides is also known as the phosphatidic acid pathway, and it is mainly associated with the liver and adipose tissue. All membrane-localized enzymes are coloured dark green in the image. First, dihydroxyacetone phosphate (or glycerone phosphate) from glycolysis is used by the cytosolic enzyme glycerol-3-phosphate dehydrogenase [NAD(+)] to synthesize sn-glycerol 3-phosphate. Second, the mitochondrial outer membrane enzyme glycerol-3-phosphate acyltransferase esterifies an acyl-group to the sn-1 position of sn-glycerol 3-phosphate to form 1-acyl-sn-glycerol 3-phosphate (lysophosphatidic acid or LPA). The next three steps are localized to the endoplasmic reticulum membrane. The enzyme 1-acyl-sn-glycerol-3-phosphate acyltransferase converts LPA into phosphatidic acid (1,2-diacyl-sn-glycerol 3-phosphate) by esterifying an acyl-group to the sn-2 position of the glycerol backbone. Next, magnesium-dependent phosphatidate phosphatase catalyzes the conversion of phosphatidic acid into diacylglycerol. Last, the enzyme diacylglycerol O-acyltransferase synthesizes triacylglycerol from diacylglycerol and a fatty acyl-CoA.

## References
PMID 18238778, PMID 21873652, PMID 16214399, PMID 8944226, PMID 24549054, PMID 7772607, PMID 14702039, PMID 17974005

Pathway: De Novo Triacylglycerol Biosynthesis TG(16:0/20:3(8Z,11Z,14Z)/20:5(5Z,8Z,11Z,14Z,17Z)) (SMP0032803, PW033703)